Degradation of aromatic compounds - Thioalkalivibrio nitratireducens
KEGG pathway tni01220
Organism: Thioalkalivibrio nitratireducens (Prokaryotes > Bacteria > other Gammaproteobacteria > Thioalkalivibrio)
The steps and any description are KEGG's general ones. This genome's genes are matched to them by orthology.
Class: Pathway map

Microorganisms are known to be capable of degrading diverse chemical substances including man-made chemicals in the environment that are mostly aromatic compounds. This diagram illustrates combination patterns of reaction modules for biodegradation of aromatic compounds, consisting of three main types of ring dihydroxylation modules, followed by meta- or ortho-cleavage modules, together with an optional preprocessing module for converting methyl group to carboxyl group on the aromatic ring.

## Reactions
trans-Cinnamate => cis-3-(3-Carboxyethenyl)-3,5-cyclohexadiene-1,2-diol. trans-Cinnamate + Oxygen + NADH + H+ <=> cis-3-(3-Carboxyethenyl)-3,5-cyclohexadiene-1,2-diol + NAD+ (R06783, EC 1.14.12.19). Catalysed by 3-phenylpropionate/trans-cinnamate dioxygenase ferredoxin component: hcaC_[H] (TVNIR_1838).
3,4-Dihydroxybenzoate => 3-Carboxy-cis,cis-muconate. 3,4-Dihydroxybenzoate + Oxygen <=> 3-Carboxy-cis,cis-muconate (R01631, EC 1.13.11.3). Catalysed by protocatechuate 3,4-dioxygenase, beta subunit: pcaH_[H] (TVNIR_3275).
Phenol => 4-Hydroxybenzoate. 4-Hydroxybenzoate <=> Phenol + CO2 (R01238, EC 4.1.1.61). Catalysed by flavin prenyltransferase: ubiX_[C] (TVNIR_2652).
Phenylpropanoate => cis-3-(Carboxy-ethyl)-3,5-cyclo-hexadiene-1,2-diol. Phenylpropanoate + Oxygen + NADH + H+ <=> cis-3-(Carboxy-ethyl)-3,5-cyclo-hexadiene-1,2-diol + NAD+ (R06782, EC 1.14.12.19). Catalysed by 3-phenylpropionate/trans-cinnamate dioxygenase ferredoxin component: hcaC_[H].
